Cholesterol metabolism in Helicobacter pylori GAM120Ai
Subsystem of AGORA2 Helicobacter pylori GAM120Ai, a genome-scale metabolic model of Helicobacter pylori GAM120Ai, version 2.01. It holds 4 reactions and 3 genes.
Reactions are grouped by the subsystem they have in other AGORA2 strains.

1. Dimethylallyltranstransferase, EC 2.5.1.1
   Dimethylallyl diphosphate + Isopentenyl diphosphate → Geranyl diphosphate + Diphosphate  (cytoplasm)
   Genes: unknown gene and HMPREF1401_RS10050 and unknown genes

2. Geranyltranstransferase, EC 2.5.1.10
   Geranyl diphosphate + Isopentenyl diphosphate → Farnesyl diphosphate + Diphosphate  (cytoplasm)
   Genes: unknown genes and HMPREF1401_RS10050) or HMPREF1401_RS10050

3. Farnesyltranstransferase (Trans, Trans, Cis-Geranylgeranyl Diphosphate-Generating), EC 2.5.1.-
   Farnesyl diphosphate + Isopentenyl diphosphate → Diphosphate + trans,trans,cis-Geranylgeranyl diphosphate  (cytoplasm)
   Genes: HMPREF1401_RS03925

4. Squalene epoxidase (nad[c])
   H+ + NADH + O2 + squalene → (S)-2,3-epoxysqualene + H2O + NAD+  (cytoplasm)
   Genes: WP_000494605.1

Genes: HMPREF1401_RS10050, HMPREF1401_RS03925, WP_000494605.1